One subsystem of reconA (resendislab/Modeling_Heterogeneity_Cancer_Metabolism_MICOM), a genome-scale metabolic model of Homo sapiens: 3 reactions and 16 genes.

- UDP-N-acetyl-D-galactosamine(2-) + protein-linked serine or threonine residue (O-glycosylation site) → H+ + UDP(3-) + 0.2 Tn antigen in the Golgi apparatus. GalNAc transferase, Golgi apparatus (EC 2.4.1.41), encoded by GALNT10 [HGNC:19873] or GALNT11 [HGNC:19875] or GALNT12 [HGNC:19877] or GALNT15 [HGNC:21531] or GALNT14 [HGNC:22946] or GALNT13 [HGNC:23242] or GALNT1 [HGNC:4123] or GALNT2 [HGNC:4124] or GALNT3 [HGNC:4125] or GALNT4 [HGNC:4126] or GALNT5 [HGNC:4127] or GALNT6 [HGNC:4128] or GALNT7 [HGNC:4129] or GALNT8 [HGNC:4130] or GALNT9 [HGNC:4131]. PMID 10767557, 12417297, 12507512, 12634319, 15147861, 9765313.
- UDP-N-acetyl-alpha-D-glucosamine(2-) + Tn antigen → H+ + UDP(3-) + Core 6 in the Golgi apparatus. Core 6 beta-GlcNAc-transferase A, Golgi apparatus (EC 2.4.1.102), encoded by GCNT1 [HGNC:4203]. PMID 9915862.
- UDP-D-galactose(2-) + Core 6 → H+ + UDP(3-) + F1alpha in the Golgi apparatus. N-acetylgalactosamine 4-beta-galactosyltransferase, Golgi apparatus, no gene assigned. EC 2.4.1.- NCD

Subsystem: O-glycan synthesis